515619.6 (emmamglass/PATHGENN): Vitamin B6 metabolism
Organism: Agathobacter rectalis ATCC 33656
8 reactions and 6 genes.
The model file names no subsystems; reactions are grouped by the subsystem or pathway that their identifiers have in BiGG, VMH, KEGG or MetaCyc, so a group may be only a fragment of its pathway.
Identifiers like ere:EUBREC_1875 are KEGG genes, often of other species, which seem to stand in for this genome's matching genes.

- 4-(Phosphonooxy)-threonine + 2-Oxoglutarate <=> 2-Oxo-3-hydroxy-4-phosphobutanoate + L-Glutamate in the cytosol. O-Phospho-4-hydroxy-L-threonine:2-oxoglutarate aminotransferase (EC 2.6.1.52), encoded by ere:EUBREC_1875.
- H2O + 4-(Phosphonooxy)-threonine => 4-Hydroxy-L-threonine + Phosphate in the cytosol. O-Phospho-4-hydroxy-L-threonine phospho-lyase (adding water) (EC 4.2.3.1), encoded by ere:EUBREC_1992.
- NAD + 4-(Phosphonooxy)-threonine <=> 2-Amino-3-oxo-4-phosphonooxybutyrate + NADH + H+ in the cytosol. NAD-dependent threonine 4-phosphate dehydrogenase (EC 1.1.1.262), encoded by rhj:HZY79_12550 or rhk:Kim5_PC00514.
- H+ + 2-Amino-3-oxo-4-phosphonooxybutyrate => 3-Amino-2-oxopropyl phosphate + CO2 in the cytosol. rxn05116, encoded by rhj:HZY79_12550 or rhk:Kim5_PC00514.
- Pyridoxol + NADP <=> Pyridoxal + NADPH + H+ in the cytosol. PYRIDOXINE-4-DEHYDROGENASE-RXN (EC 1.1.1.65), encoded by pcay:FRD00_18030.
- ATP + Pyridoxal <=> Pyridoxal phosphate + ADP + H+ in the cytosol. Rxnbwi-11.D (EC 2.7.1.35), encoded by era:ERE_05070.
- ATP + Pyridoxol <=> Pyridoxine phosphate + ADP + H+ in the cytosol. 2.7.1.35 (Plastidal) (EC 2.7.1.-), encoded by era:ERE_05070.
- PM + ATP <=> Pyridoxamine phosphate + ADP + H+ in the cytosol. 2.7.1.35 (Plastidal), encoded by era:ERE_05070.

Genes: ere:EUBREC_1875, ere:EUBREC_1992, rhj:HZY79_12550, rhk:Kim5_PC00514, pcay:FRD00_18030, era:ERE_05070